Gut microbiome atlas model msp_0139: Ubiquinone and other terpenoid-quinone biosynthesis
Organism: Coprobacter fastidiosus (metagenomic species pangenome msp_0139)
16 reactions.
The model file names no subsystems; reactions are grouped by the subsystem or pathway that their identifiers have in BiGG, VMH, KEGG or MetaCyc, so a group may be only a fragment of its pathway.

1. L-Tyrosine:2-oxoglutarate aminotransferase, EC 2.6.1.1, 2.6.1.1, 2.6.1.9, 2.6.1.5, 2.6.1.57, 2.6.1.9
   2-Oxoglutarate + L-Tyrosine <=> L-Glutamate + p-hydroxyphenylpyruvate  (cytosol)

2. 4-Hydroxyphenylpyruvate:oxygen oxidoreductase, EC 1.13.11.27
   O2 + p-hydroxyphenylpyruvate => CO2 + Homogentisate  (cytosol)

3. chorismate pyruvate-lyase (4-hydroxybenzoate-forming), EC 4.1.3.40
   Chorismate => Pyruvate + 4-Hydroxybenzoate  (cytosol)

4. Chorismate hydroxymutase, EC 5.4.4.2, 5.4.99.6
   Chorismate <=> Isochorismate  (cytosol)

5. 2-succinyl-5-enolpyruvyl-6-hydroxy-3-cyclohexene-1-carboxylate, EC 2.2.1.9
   2-Oxoglutarate + H+ + Isochorismate => CO2 + 2-Succinyl-5-enolpyruvyl-6-hydroxy-3-cyclohexene-1-carboxylate  (cytosol)

6. 2-succinyl-6-hydroxy-2,4-cyclohexadiene-1-carboxylate synthase, EC 4.2.99.20
   2-Succinyl-5-enolpyruvyl-6-hydroxy-3-cyclohexene-1-carboxylate => Pyruvate + SHCHC  (cytosol)

7. O-succinylbenzoate-CoA synthase, EC 4.2.1.-, 4.2.1.113
   SHCHC => H2O + Succinylbenzoate  (cytosol)

8. O-Succinylbenzoate:CoA ligase (AMP-forming), EC 6.2.1.26
   ATP + CoA + H+ + Succinylbenzoate => PPi + AMP + Succinylbenzoyl-CoA  (cytosol)

9. rxn05024, EC 4.1.3.36
   H+ + Succinylbenzoyl-CoA => H2O + 1,4-Dihydroxy-2-naphthoyl-CoA  (cytosol)

10. 2-octaprenyl-6-hydroxyphenol methylase, EC 2.1.1.64
   S-Adenosyl-L-methionine + 2-Octaprenyl-6-hydroxyphenol => S-Adenosyl-homocysteine + H+ + 2-Octaprenyl-6-methoxyphenol  (cytosol)

11. 3-demethylubiquinone-9 3-o-methyltransferase, EC 2.1.1.64
   S-Adenosyl-L-methionine + 2-Octaprenyl-3-methyl-5-hydroxy-6-methoxy-1,4-benzoquinone <=> S-Adenosyl-homocysteine + Ubiquinone-8  (cytosol)

12. S-adenosyl-L-methionine:3-polyprenylcatechol 1-O-methyltransferase, EC 2.1.1.-
   S-Adenosyl-L-methionine + 3-Polyprenylcatechol <=> S-Adenosyl-homocysteine + 2-Polyprenyl-6-methoxyphenol  (cytosol)

13. rxn03397, EC 2.1.1.-
   S-Adenosyl-L-methionine + 2-Octaprenyl-6-methoxy-1,4-benzoquinone => S-Adenosyl-homocysteine + H+ + 2-Octaprenyl-3-methyl-6-methoxy-1,4-benzoquinone  (cytosol)

14. rxn04673, EC 2.5.1.-
   1-4-Dihydroxy-2-naphthoate + Phytyl diphosphate => CO2 + PPi + H+ + Demethylphylloquinone  (cytosol)

15. rxn04674, EC 2.1.1.-
   S-Adenosyl-L-methionine + Demethylphylloquinone => S-Adenosyl-homocysteine + H+ + Vitamin K1  (cytosol)

16. s-adenosylmethione:2-demethylmenaquinol methyltransferase, EC 2.1.1.-
   S-Adenosyl-L-methionine + H+ + 2dmmq7 => S-Adenosyl-homocysteine + mql7  (cytosol)